# Degradation of aromatic compounds - Geomonas paludis
KEGG pathway gpl01220
Organism: Geomonas paludis (Prokaryotes > Bacteria > Thermodesulfobacteriota > Geomonas)
The steps and any description are KEGG's general ones. This genome's genes are matched to them by orthology.
Class: Pathway map

Microorganisms are known to be capable of degrading diverse chemical substances including man-made chemicals in the environment that are mostly aromatic compounds. This diagram illustrates combination patterns of reaction modules for biodegradation of aromatic compounds, consisting of three main types of ring dihydroxylation modules, followed by meta- or ortho-cleavage modules, together with an optional preprocessing module for converting methyl group to carboxyl group on the aromatic ring.

## Reactions
- 2-Hydroxymuconate <=> gamma-Oxalocrotonate (R03966, EC 5.3.2.6). Catalysed by 4-oxalocrotonate tautomerase: M1B72_11600.
- 2-Hydroxy-5-methyl-cis,cis-muconate <=> 2-Oxo-5-methyl-cis-muconate (R05389, EC 5.3.2.6). Catalysed by 4-oxalocrotonate tautomerase: M1B72_11600.
- 2-Carboxy-2,5-dihydro-5-oxofuran-2-acetate => 2-Oxo-2,3-dihydrofuran-5-acetate. 2-Carboxy-2,5-dihydro-5-oxofuran-2-acetate <=> 2-Oxo-2,3-dihydrofuran-5-acetate + CO2 (R03470, EC 4.1.1.44). Catalysed by 4-carboxymuconolactone decarboxylase: M1B72_19745.
- Phenol => 4-Hydroxybenzoate. 4-Hydroxybenzoate <=> Phenol + CO2 (R01238, EC 4.1.1.61). Catalysed by flavin prenyltransferase: M1B72_20785.
- 1-Hydroxymethylnaphthalene => 1-Naphthaldehyde. 1-Hydroxymethylnaphthalene + NAD+ <=> 1-Naphthaldehyde + NADH + H+ (R06917, EC 1.1.1.1). Catalysed by alcohol dehydrogenase: M1B72_06475.
- (2-Naphthyl)methanol => 2-Naphthaldehyde. (2-Naphthyl)methanol + NAD+ <=> 2-Naphthaldehyde + NADH + H+ (R06927, EC 1.1.1.1). Catalysed by alcohol dehydrogenase: M1B72_06475.
